hypothetical_demethylation_iNovo (GLBRC/iNovo): Citrate cycle (TCA cycle)
Organism: an organism or community that the file does not name
11 reactions and 15 genes.
The model file names no subsystems; reactions are grouped by the subsystem or pathway that their identifiers have in BiGG, VMH, KEGG or MetaCyc, so a group may be only a fragment of its pathway.

1. oxalosuccinate carboxy-lyase (2-oxoglutarate-forming)
   Oxalosuccinate <-> 2-Oxoglutarate + CO2  (cytosol)
   Genes: Saro_1282

2. 2-oxoglutarate:ferredoxin oxidoreductase (decarboxylating)
   2 oxidized ferredoxin + 2-Oxoglutarate + CoA -> 2 reduced ferredoxin + Succinyl-CoA + CO2 + 2 H+  (cytosol)
   Genes: Saro_1757 or Saro_1758

3. Succinate:CoA ligase (ADP-forming)
   ATP + Succinate + CoA <-> ADP + Orthophosphate + Succinyl-CoA  (cytosol)
   Genes: Saro_1181 or Saro_3170

4. (S)-malate:NAD+ oxidoreductase
   (S)-Malate + NAD+ <-> Oxaloacetate + NADH + H+  (cytosol)
   Genes: Saro_1182

5. acetyl-CoA:oxaloacetate C-acetyltransferase (thioester-hydrolysing)
   Acetyl-CoA + ADP + Orthophosphate + Oxaloacetate -> ATP + Citrate + CoA  (cytosol)
   Genes: Saro_2032

6. citrate hydro-lyase (cis-aconitate-forming)
   Citrate <-> cis-Aconitate + H2O  (cytosol)
   Genes: Saro_0425

7. isocitrate hydro-lyase (cis-aconitate-forming)
   Isocitrate <-> cis-Aconitate + H2O  (cytosol)
   Genes: Saro_0425

8. pyruvic carboxylase
   ATP + Pyruvate + Bicarbonate + H+ -> ADP + Orthophosphate + Oxaloacetate  (cytosol)
   Genes: nan

9. (S)-malate hydro-lyase (fumarate-forming)
   (S)-Malate <-> Fumarate + H2O  (cytosol)
   Genes: Saro_0188 or Saro_1696

10. succinate:quinone oxidoreductase1
   Ubiquinone-10 + Succinate <-> Ubiquinone-10, reduced + Fumarate  (cytosol)
   Genes: Saro_1744 or Saro_1745 or Saro_1746 or Saro_2322

11. Isocitrate:NADP+ oxidoreductase (decarboxylating)
   Isocitrate + NAD+ -> 2-Oxoglutarate + CO2 + NADH + H+  (cytosol)
   Genes: Saro_1282

Genes: Saro_1282, Saro_1182, nan, Saro_2032, Saro_1181, Saro_3170, Saro_0188, Saro_1696, Saro_1757, Saro_1758, Saro_0425, Saro_1744, Saro_1745, Saro_1746, Saro_2322